Pathway: Acarbose and validamycin biosynthesis - Mycobacterium intracellulare subsp. intracellulare
KEGG pathway mid00525
Organism: Mycobacterium intracellulare subsp. intracellulare (Prokaryotes > Bacteria > Actinomycetota > Mycobacterium)
Projected from a reference pathway through KEGG orthologs, so not all of it need apply to this organism.
Class: Metabolism > Biosynthesis of other secondary metabolites

[Reactions]
- D-Glucose 1-phosphate => dTDP-glucose. dTTP + D-Glucose 1-phosphate <=> Diphosphate + dTDP-glucose (R02328, EC 2.7.7.24). Catalysed by glucose-1-phosphate thymidylyltransferase: MIP_07147.
- dTDP-glucose => dTDP-4-oxo-6-deoxy-D-glucose. dTDP-glucose <=> dTDP-4-oxo-6-deoxy-D-glucose + H2O (R06513, EC 4.2.1.46). Catalysed by dTDP-glucose 4,6-dehydratase: MIP_07036, MIP_06455.
